Valine, leucine and isoleucine biosynthesis in Clostridium perfringens (strain ATCC 13124 / NCTC 8237 / Type A)
Subsystem of Path2Models BMID000000140515, a genome-scale metabolic model of Clostridium perfringens (strain ATCC 13124 / NCTC 8237 / Type A). It holds 10 reactions and 6 genes.
The model assigns no subsystems; reactions are grouped by the KEGG pathway of their KEGG reaction, so a group may be only a fragment of its pathway. Arrows are two-way because the pipeline did not curate directions.

1. L-Valine:pyruvate aminotransferase (MNXR5342_i), EC 2.6.1.66
   3-methyl-2-oxobutanoate + L-alanine zwitterion <-> L-valine zwitterion + pyruvate  (intracellular)
   Genes: CPF_1772

2. pyruvate:2-oxobutanoate acetaldehydetransferase (decarboxylating) (MNXR385_i), EC 2.2.1.6, 4.1.3.18
   H(+) + 2-oxobutanoate + pyruvate <-> (S)-2-hydroxy-2-ethyl-3-oxobutanoate + CO(2)  (intracellular)
   Genes: MetaCyc_GHAW_93_MONOMER

3. L-Valine:2-oxoglutarate aminotransferase (MNXR32586_i), EC 2.6.1.42, 2.6.1.6
   3-methyl-2-oxobutanoate + L-glutamate <-> L-valine zwitterion + 2-oxoglutarate  (intracellular)
   Genes: CPF_1772 or MetaCyc_GHAW_1291_MONOMER or MetaCyc_GHAW_1788_MONOMER

4. L-Isoleucine:2-oxoglutarate aminotransferase (MNXR31743_i), EC 2.6.1.42, 2.6.1.67
   2-oxoglutarate + L-isoleucine zwitterion <-> (S)-3-methyl-2-oxovalerate + L-glutamate  (intracellular)
   Genes: CPF_1772 or MetaCyc_GHAW_1291_MONOMER or MetaCyc_GHAW_1788_MONOMER

5. L-Isoleucine:NAD+ oxidoreductase(deaminating) (MNXR14982_i), EC 1.4.1.9
   H2O + L-isoleucine zwitterion + NAD(+) <-> H(+) + NADH(2-) + NH4(+) + (S)-3-methyl-2-oxovalerate  (intracellular)
   Genes: CPF_1772

6. (R)-2,3-Dihydroxy-3-methylpentanoate hydro-lyase (MNXR1536_i), EC 4.2.1.9
   H2O + (S)-3-methyl-2-oxovalerate <-> (2R,3R)-2,3-dihydroxy-3-methylpentanoate  (intracellular)

7. L-leucine:NAD+ oxidoreductase (deaminating) (MNXR5732_i), EC 1.4.1.9
   H(+) + NADH(2-) + NH4(+) + 4-methyl-2-oxopentanoate <-> L-leucine zwitterion + H2O + NAD(+)  (intracellular)
   Genes: CPF_1772

8. L-Leucine:2-oxoglutarate aminotransferase (MNXR31792_i), EC 2.6.1.42, 2.6.1.6, 2.6.1.67
   4-methyl-2-oxopentanoate + L-glutamate <-> L-leucine zwitterion + 2-oxoglutarate  (intracellular)
   Genes: CPF_1772 or MetaCyc_GHAW_1291_MONOMER or MetaCyc_GHAW_1788_MONOMER

9. L-Valine:NAD+ oxidoreductase(deaminating) (MNXR14818_i), EC 1.4.1.23, 1.4.1.9
   H(+) + NADH(2-) + NH4(+) + 3-methyl-2-oxobutanoate <-> L-valine zwitterion + H2O + NAD(+)  (intracellular)
   Genes: CPF_1772

10. L-threonine ammonia-lyase (2-oxobutanoate-forming) (MNXR5058_i), EC 4.3.1.19
   NH4(+) + 2-oxobutanoate <-> L-threonine zwitterion  (intracellular)
   Genes: CPF_1368 or MetaCyc_GHAW_1386_MONOMER

Genes: CPF_1368, MetaCyc_GHAW_1386_MONOMER, CPF_1772, MetaCyc_GHAW_1291_MONOMER, MetaCyc_GHAW_1788_MONOMER, MetaCyc_GHAW_93_MONOMER